pseudomonas_carveme (bnsb-lab-iith/NAViFluX): Reactions with no subsystem
Organism: an organism or community that the file does not name
386 reactions and 24 genes.

1. Aryl alcohol dehydrogenase
   NADH + Phenylacetaldehyde ⇌ NAD+ + Phenylethyl alcohol  (cytosol)
   Genes: NP_254114.1

2. Phosphoadenylyl selenate reductase  thioredoxin
   3'-Phosphoadenylylselenate + Reduced thioredoxin → 2 H+ + Adenosine 3',5'-bisphosphate + Selenite + Oxidized thioredoxin  (cytosol)
   Genes: (NP_250447.1 and NP_251167.1) or (NP_250447.1 and NP_252750.1) or (NP_250447.1 and NP_253927.1)

3. Alcohol dehydrogenase  forward rxn  ethanol   acetaldehyde
   Ethanol + Pyrroloquinoline-quinone → Acetaldehyde + Reduced pyrroloquinoline-quinone  (periplasm)
   Genes: NP_250672.1

4. Arginine deiminase
   L-Arginine + H2O → L-Citrulline + H+ + Ammonia  (cytosol)
   Genes: NP_249886.1

5. Catalase  periplasm
   2 Hydrogen peroxide → 2 H2O + O2  (periplasm)
   Genes: NP_253303.1

6. CTP synthase (NH3)
   ATP + Ammonia + UTP → ADP + CTP + H+ + Phosphate  (cytosol)
   Genes: NP_250958.1

7. Biomass reaction
   0.000223 10-Formyltetrahydrofolate + 0.513689 L-Alanine + 0.000223 S-Adenosyl-L-methionine + 0.295792 L-Arginine + 0.241055 L-Asparagine + 0.241055 L-Aspartate + 54.1248 ATP + 0.005205 Calcium + 0.005205 Chloride + 0.000576 CoA + 0.0001 Co2+ + 0.133508 CTP + 0.000709 Copper + 0.09158 L-Cysteine + 0.026166 DATP + 0.027017 DCTP + 0.027017 DGTP + 0.026166 DTTP + 0.000223 FAD + 0.006715 Fe2+ + 0.007808 Iron (Fe3+) + 0.26316 L-Glutamine + 0.26316 L-Glutamate + 0.612638 Glycine + 0.215096 GTP + 48.6015 H2O + 0.094738 L-Histidine + 0.290529 L-Isoleucine + 0.195193 Potassium + 0.450531 L-Leucine + 0.343161 L-Lysine + 0.153686 L-Methionine + 0.008675 Magnesium + 0.000223 5,10-Methylenetetrahydrofolate + 0.000691 Manganese + 0.0001 Menaquinol 8 + 0.001831 NAD+ + 0.000447 NADP+ + 0.185265 L-Phenylalanine + 0.221055 L-Proline + 0.000223 Pyridoxal 5'-phosphate + 0.000223 Riboflavin C17H20N4O6 + 0.215792 L-Serine + 0.004338 Sulfate + 0.000223 5,6,7,8-Tetrahydrofolate + 0.000223 Thiamine diphosphate + 0.253687 L-Threonine + 0.056843 L-Tryptophan + 0.137896 L-Tyrosine + 0.1 Undecaprenyl-diphospho-N-acetylmuramoyl-(N-acetylglucosamine)-L-ala-D-glu-meso-2,6-diaminopimeloyl-D-ala-D-ala + 0.144104 UTP + 0.423162 L-Valine + 0.000341 Zinc → 53.95 ADP + 53.95 H+ + 53.9457 Phosphate + 0.773903 Diphosphate  (cytosol)

8. Cysteine lyase (nadph)
   L-Cysteine + H+ + NADPH → L-Alanine + Hydrogen sulfide + NADP+  (cytosol)
   Genes: NP_251648.1

9. DCMP deaminase
   DCMP + H2O → DUMP + Ammonia  (cytosol)

10. Dihydromonapterin reductase
   Dihydromonapterin + H+ + NADH → NAD+ + Tetrahydromonapterin  (cytosol)

11. Glycine oxidase
   Glycine + H2O + O2 → Glyoxylate + Hydrogen peroxide + H+ + Ammonia  (cytosol)
   Genes: NP_250885.1

12. Carboxylic acid dissociation
   H+ + Bicarbonate ⇌ Carbonic acid  (cytosol)
   Genes: none (spontaneous)

13. 2--hydroxyphenylacetate hydroxylase
   2-Hydroxyphenylacetate + H+ + NADH + O2 → H2O + Homogentisate + NAD+  (cytosol)

14. NADH peroxidase, EC 1.11.1.1
   Hydrogen peroxide + H+ + NADH → 2 H2O + NAD+  (cytosol)
   Genes: NP_248829.1 or (NP_248829.1 and NP_248830.1)

15. NADH oxidase, EC 1.6.3.1, 1.6.3.3
   H+ + NADH + O2 → Hydrogen peroxide + NAD+  (cytosol)
   Genes: NP_253817.1 or (NP_250179.1 and NP_250180.1)

16. Ornithine cyclodeaminase
   L Ornithine → H+ + Ammonia + L-Proline  (cytosol)
   Genes: NP_253595.1

17. PDC
   2-(alpha-Hydroxyethyl)thiamine diphosphate ⇌ Acetaldehyde + Thiamine diphosphate  (cytosol)

18. L-phenylalanine oxidoreductase (decarboxylating)
   O2 + L-Phenylalanine → CO2 + H2O + 2 Phenylacetamide  (cytosol)

19. Phosphonate hydrogenase (periplasm)
   H2O + Phosphonate → Hydrogen + Phosphate  (periplasm)
   Genes: NP_251986.1

20. Trehalose-6-phosphate glycosidase
   Phosphate + Alpha,alpha'-Trehalose 6-phosphate → Beta D Glucose 1 phosphate + D-Glucose 6-phosphate  (cytosol)

21. Urease
   H2O + Urea → CO2 + 2 Ammonia  (cytosol)
   Genes: NP_253552.1 and NP_253554.1 and NP_253555.1 and NP_253580.1

22. Aromatic amino acid aminotransferase tryptophan
   4-Methyl-2-oxopentanoate + L-Tryptophan ⇌ Indolepyruvate + L-Leucine  (cytosol)

23. Aromatic amino acid aminotransferase tyrosine
   4-Methyl-2-oxopentanoate + L-Tyrosine ⇌ 3-(4-Hydroxyphenyl)pyruvate + L-Leucine  (cytosol)

24. (S)-Propane-1,2-diol exchange
   (S)-Propane-1,2-diol ⇌  (extracellular space)

25. 1,5-Diaminopentane exchange
   1,5-Diaminopentane ⇌  (extracellular space)

26. 2 5 diketo D gluconate exchange
   2,5-diketo-D-gluconate ⇌  (extracellular space)

27. Meso-2,6-Diaminoheptanedioate exchange
   Meso-2,6-Diaminoheptanedioate ⇌  (extracellular space)

28. EX_2ameph_e
   2-Aminoethylphosphonate ⇌  (extracellular space)

29. EX 2dhglcn LPAREN e RPAREN
   2-Dehydro-D-gluconate ⇌  (extracellular space)

30. N  2 methyl 3 5 dinitrophenyl  4 methyl 3 5 dinitroaniline exchange
   N 2 methyl 3 5 dinitrophenyl 4 methyl 3 5 dinitroaniline ⇌  (extracellular space)

31. 2-Oxobutanoate exchange
   2-Oxobutanoate ⇌  (extracellular space)

32. 2 Phosphoglycolate exchange
   2-Phosphoglycolate ⇌  (extracellular space)

33. EX 34dhbz LPAREN e RPAREN
   3,4-Dihydroxybenzoate ⇌  (extracellular space)

34. N N bis 3 5 dinitrotolyl  amine exchange
   N N bis 3 5 dinitrotolyl amine ⇌  (extracellular space)

35. 3'-AMP exchange
   3 AMP ⇌  (extracellular space)

36. 3'-cmp exchange
   3 CMP ⇌  (extracellular space)

37. 3'-GMP exchange
   Guanosine 3 phosphate ⇌  (extracellular space)

38. 3 Hydroxy 4 acetylthiobutanoic acid exchange
   3 Hydroxy 4 acetylthiobutanoic acid ⇌  (extracellular space)

39. 3 hydroxy phenylacetic acid exhcnage
   3 Hydroxyphenylacetic acid C8H8O3 ⇌  (extracellular space)

40. 3-Methylbutanoic acid exchange
   3-Methylbutanoic acid ⇌  (extracellular space)

41. EX 3oxoadp LPAREN e RPAREN
   3-Oxoadipate ⇌  (extracellular space)

42. 3'-UMP exchange
   3 UMP ⇌  (extracellular space)

43. 4-Aminobutanoate exchange
   4-Aminobutanoate ⇌  (extracellular space)

44. P-Cresol exchange
   P-Cresol ⇌  (extracellular space)

45. 4-Hydroxy-benzyl alcohol exchange
   4-Hydroxy-benzyl alcohol ⇌  (extracellular space)

46. 4-Hydroxybenzaldehyde exchange
   4-Hydroxybenzaldehyde ⇌  (extracellular space)

47. EX 4hbz LPAREN e RPAREN
   4-Hydroxybenzoate ⇌  (extracellular space)

48. 4 hydroxy phenylacetic acid exhcnage
   4 Hydroxyphenylacetic acid C8H8O3 ⇌  (extracellular space)

49. 4 hydroxyphenylacetate exchange
   4-Hydroxyphenylacetate ⇌  (extracellular space)

50. Cis 4 Hydroxy D proline exchange
   Cis 4 Hydroxy D proline ⇌  (extracellular space)

51. Exchange reaction for hydroxy proline
   Trans 4 Hydroxy L proline ⇌  (extracellular space)

52. 4 Oxopentanoate exchange
   4 Oxopentanoate ⇌  (extracellular space)

53. 5 Aminopentanoate exchange
   5-Aminopentanoate ⇌  (extracellular space)

54. 5-Dehydro-D-gluconate exchange
   5-Dehydro-D-gluconate ⇌  (extracellular space)

55. 6 acetylthiohexanoic acid exchange
   6 acetylthiohexanoic acid ⇌  (extracellular space)

56. 6 Hydroxynicotinate exchange
   6-Hydroxynicotinate ⇌  (extracellular space)

57. L-alanine-L-glutamate exchange
   L-alanine-L-glutamate ⇌  (extracellular space)

58. L-Cysteate exchange
   L-Cysteate ⇌  (extracellular space)

59. R  3 Hydroxy 4Z decenic acid exchange
   3 Hydroxy 4Z decenic acid ⇌  (extracellular space)

60. R  3 Hydroxy 4 acetylthiobutanoic acid exchange
   3 Hydroxy 4 acetylthiobutanoic acid ⇌  (extracellular space)

61. R  3 Hydroxyhexadecanoic acid exchange
   3 Hydroxyhexadecanoic acid ⇌  (extracellular space)

62. R  3 Hydroxy 6 phenylhexanoic acid exchange
   3 Hydroxy 6 phenylhexanoic acid ⇌  (extracellular space)

63. R  3 Hydroxy 8 phenyloctanoic acid exchange
   3 Hydroxy 8 phenyloctanoic acid ⇌  (extracellular space)

64. R  3 Hydroxypentanoic acid exchange
   3 Hydroxypentanoic acid ⇌  (extracellular space)

65. Acetate exchange
   Acetate ⇌  (extracellular space)

66. Acetoacetate exchange
   Acetoacetate ⇌  (extracellular space)

67. Acetaldehyde exchange
   Acetaldehyde ⇌  (extracellular space)

68. N-Acetyl-D-glucosamine exchange
   N-Acetyl-D-glucosamine ⇌  (extracellular space)

69. N-Acetyl-D-mannosamine exchange
   N-Acetyl-D-mannosamine ⇌  (extracellular space)

70. N-Acetylneuraminate exchange
   N-Acetylneuraminate ⇌  (extracellular space)

71. Cisaconitate exchange
   Cis-Aconitate ⇌  (extracellular space)

72. O-Acetyl-L-serine exchange
   O-Acetyl-L-serine ⇌  (extracellular space)

73. EX actn R LPAREN e RPAREN
   R Acetoin ⇌  (extracellular space)

74. EX ad LPAREN e RPAREN
   Acetamide ⇌  (extracellular space)

75. Adenine exchange
   Adenine ⇌  (extracellular space)

76. Adenosine exchange
   Adenosine ⇌  (extracellular space)

77. 2-Oxoglutarate exchange
   2-Oxoglutarate ⇌  (extracellular space)

78. Beta-Alanine exchange
   Beta-Alanine ⇌  (extracellular space)

79. Ala L asp L exchange
   Ala L asp L ⇌  (extracellular space)

80. Ala L glu L exchange
   Ala L glu L ⇌  (extracellular space)

81. EX_ala_L_thr__L_e
   Ala-L-Thr-L ⇌  (extracellular space)

82. L-Alanine exchange
   L-Alanine ⇌  (extracellular space)

83. Ala-gln exchange
   Ala-Gln ⇌  (extracellular space)

84. Ala-His exchange
   Ala-His ⇌  (extracellular space)

85. Ala-leu exchange
   Ala-Leu ⇌  (extracellular space)

86. D-Alanyl-D-alanine exchange
   D-Alanyl-D-alanine ⇌  (extracellular space)

87. L-alanylglycine exchange
   L-alanylglycine ⇌  (extracellular space)

88. L alaninylhistidine exchange
   L alaninylhistidine ⇌  (extracellular space)

89. L alaninylleucine exchange
   L alaninylleucine ⇌  (extracellular space)

90. L alaninylthreonine exchange
   L alaninylthreonine ⇌  (extracellular space)

91. L alaninyltryptophan exchange
   L alaninyltryptophan ⇌  (extracellular space)

92. Alginate  1 units of acetylated D mannuronate and 4 units of L guluronate  exchange
   Alginate 1 units of acetylated D mannuronate and 4 units ofL guluronate ⇌  (extracellular space)

93. Alginate  2 units of acetylated D mannuronate and 3 units of L guluronate  exchange
   Alginate 2 units of acetylated D mannuronate and 3 units ofL guluronate ⇌  (extracellular space)

94. Alginate  3 units of acetylated D mannuronate and 2 units of L guluronate  exchange
   Alginate 3 units of acetylated D mannuronate and 2 units ofL guluronate ⇌  (extracellular space)

95. Alginate  4 units of acetylated D mannuronate and one unit of L guluronate  exchange
   Alginate 4 units of acetylated D mannuronate and one unit ofL guluronate ⇌  (extracellular space)

96. Alginate  5 units of  D mannuronate completelly acetylated  exchange
   Alginate 5 units of D mannuronate completelly acetylated ⇌  (extracellular space)

97. Allantoin exchange
   Allantoin ⇌  (extracellular space)

98. AMP exchange
   AMP ⇌  (extracellular space)

99. N-Acetyl-D-glucosamine(anhydrous)N-Acetylmuramic acid exchange
   N-Acetyl-D-glucosamine(anhydrous)N-Acetylmuramic acid ⇌  (extracellular space)

100. L-Arabinose exchange
   L-Arabinose ⇌  (extracellular space)

101. 4-Hydroxy-benzyl alcohol exchange
   Arbutin 6-phosphate ⇌  (extracellular space)

102. Arbutin exchange
   Arbutin ⇌  (extracellular space)

103. L-Arginine exchange
   L-Arginine ⇌  (extracellular space)

104. L-Ascorbate exchange
   L-Ascorbate ⇌  (extracellular space)

105. L-Asparagine exchange
   L-Asparagine ⇌  (extracellular space)

106. Arsenite exchange
   Arsenite ⇌  (extracellular space)

107. Arsenate exchange
   Arsenate ⇌  (extracellular space)

108. L-Aspartate exchange
   L-Aspartate ⇌  (extracellular space)

109. Beta alanyl L alanine exchange
   Beta alanylL alanine ⇌  (extracellular space)

110. Beta alanyl beta alanine exchange
   Beta alanyl beta alanine ⇌  (extracellular space)

111. Beta alanyl L glycine exchange
   Beta alanylL glycine ⇌  (extracellular space)

112. Beta alanyl L leucine exchange
   Beta alanylL leucine ⇌  (extracellular space)

113. Beta Alaninamide exchange
   Beta Alaninamide ⇌  (extracellular space)

114. (R)-3-Hydroxybutanoate transport via H+ symport
   (R)-3-Hydroxybutanoate ⇌  (extracellular space)

115. Exchange of Biliverdin
   Biliverdin cytosol ⇌  (extracellular space)

116. R R  2 3 Butanediol exchange
   R R 2 3 Butanediol ⇌  (extracellular space)

117. Biotin exchange
   Biotin ⇌  (extracellular space)

118. Butanol exchange
   Butanol ⇌  (extracellular space)

119. Butyrate (n-C4:0) exchange
   Butyrate (n-C4:0) ⇌  (extracellular space)

120. Butanesulfonate exchange
   Butanesulfonate ⇌  (extracellular space)

121. Butanesulfonate exchange
   Butanesulfonate ⇌  (extracellular space)

122. Benzoate exchange
   Benzoate ⇌  (extracellular space)

123. Benzaldehyde exchange
   Benzaldehyde ⇌  (extracellular space)

124. Benzyl alcohol exchange
   Benzyl alcohol ⇌  (extracellular space)

125. Calcium exchange, EC 3.6.3.8
   Calcium ⇌  (extracellular space)

126. Exchange reaction for carnosine
   L-Carnosine ⇌  (extracellular space)

127. Cellulose (n=4 repeating units) exchange
   Cellulose (n=4 repeating units) ⇌  (extracellular space)

128. Cys-Gly exchange
   Cys Gly ⇌  (extracellular space)

129. Choline exchange
   Choline ⇌  (extracellular space)

130. EX chols LPAREN e RPAREN
   Choline sulfate ⇌  (extracellular space)

131. Chorismate exchange
   Chorismate ⇌  (extracellular space)

132. Chitobiose exchange
   N,N'-diacetylchitobiose ⇌  (extracellular space)

133. Citrate exchange
   Citrate ⇌  (extracellular space)

134. Chloride exchange
   Chloride ⇌  (extracellular space)

135. Carboxymycobactin T  R8 carbon  final carbon is carboxyl group  exchange
   Carboxymycobactin T (R=8 carbon, final carbon is carboxyl group) ⇌  (extracellular space)

136. CMP exchange
   CMP ⇌  (extracellular space)

137. CO2 exchange
   CO2 ⇌  (extracellular space)

138. Co2+ exchange
   Co2+ ⇌  (extracellular space)

139. EX confrl LPAREN e RPAREN
   Coniferol ⇌  (extracellular space)

140. Creatine exchange
   Creatine cytosol ⇌  (extracellular space)

141. L-Carnitine exchange
   L-Carnitine ⇌  (extracellular space)

142. Cytosine exchange
   Cytosine ⇌  (extracellular space)

143. Cu2+ exchange
   Copper ⇌  (extracellular space)

144. Cu+ exchange
   Cu+ ⇌  (extracellular space)

145. Hydrogen cyanide exchange
   Hydrogen cyanide ⇌  (extracellular space)

146. Cyanate exchange
   Cyanate ⇌  (extracellular space)

147. L-Cysteine exchange
   L-Cysteine ⇌  (extracellular space)

148. Cytidine exchange
   Cytidine ⇌  (extracellular space)

149. Deoxyadenosine exchange
   Deoxyadenosine ⇌  (extracellular space)

150. Decanoate (n-C10:0) exchange
   Decanoate (n-C10:0) ⇌  (extracellular space)

151. Dodecanoate (n-C12:0) exchange
   Dodecanoate (n-C12:0) ⇌  (extracellular space)

152. Dimmer of D mannuronate exchange
   Dimmer of D mannuronate ⇌  (extracellular space)

153. Exchange of N,N-Dimethylglycine
   N,N-Dimethylglycine ⇌  (extracellular space)

154. Dimethyl sulfone exchange
   Dimethyl sulfone ⇌  (extracellular space)

155. DTMP exchange
   DTMP ⇌  (extracellular space)

156. 1-deoxy-D-xylulose Exchange
   1-deoxy-D-xylulose ⇌  (extracellular space)

157. Enterochelin exchange
   Enterochelin ⇌  (extracellular space)

158. Ethanolamine exchange
   Ethanolamine ⇌  (extracellular space)

159. Ethanesulfonate exchange
   Ethanesulfonate ⇌  (extracellular space)

160. Ethanesulfonate exchange
   Ethanesulfonate ⇌  (extracellular space)

161. Ethanol exchange
   Ethanol ⇌  (extracellular space)

162. Formaldehyde exchange
   Formaldehyde ⇌  (extracellular space)

163. Iron III  chelated carboxymycobactin T  R8 carbon  final carbon is carboxyl group  exchange
   Iron(III) chelated carboxymycobactin T (R=8 carbon, final carbon is carboxyl group) ⇌  (extracellular space)

164. Fe2+ exchange
   Fe2+ ⇌  (extracellular space)

165. Fe3+ exchange
   Iron (Fe3+) ⇌  (extracellular space)

166. Fe(III)dicitrate exchange
   Fe(III)dicitrate ⇌  (extracellular space)

167. 2-3-dihydroxybenzoylserine trimer-Fe-III Exchange
   2-3-dihydroxybenzoylserine trimer-Fe-III ⇌  (extracellular space)

168. Ferrypyoverdine  P putida KT2440 specific  exchange
   Ferrypyoverdine P putida KT2440 specific ⇌  (extracellular space)

169. Fe-enterobactin exchange
   Fe-enterobactin ⇌  (extracellular space)

170. Ferroxamine exchange
   Generic ferrioxamine-Fe-III ⇌  (extracellular space)

171. Ferroxamine minus Fe(3) exchange
   Ferroxamine minus Fe(3) ⇌  (extracellular space)

172. EX fer LPAREN e RPAREN
   Ferulate ⇌  (extracellular space)

173. EX fol LPAREN e RPAREN
   Folate ⇌  (extracellular space)

174. Formate exchange
   Formate ⇌  (extracellular space)

175. D-Fructose exchange
   D-Fructose ⇌  (extracellular space)

176. EX_fuc_e
   L-fuculose ⇌  (extracellular space)

177. Sn-Glycero-3-phosphocholine exchange
   Sn-Glycero-3-phosphocholine ⇌  (extracellular space)

178. Sn-Glycero-3-phosphoethanolamine exchange
   Sn-Glycero-3-phosphoethanolamine ⇌  (extracellular space)

179. Glycerophosphoglycerol exchange
   Glycerophosphoglycerol ⇌  (extracellular space)

180. Sn-Glycero-3-phospho-1-inositol exchange
   Sn-Glycero-3-phospho-1-inositol ⇌  (extracellular space)

181. Glycerophosphoserine exchange
   Glycerophosphoserine ⇌  (extracellular space)

182. EX ga LPAREN e RPAREN
   Gallic acid ⇌  (extracellular space)

183. D-Galactose exchange
   D-Galactose ⇌  (extracellular space)

184. D-Galactarate exchange
   D-Galactarate ⇌  (extracellular space)

185. D-Galactonate exchange
   D-Galactonate ⇌  (extracellular space)

186. Galactitol exchange
   Galactitol ⇌  (extracellular space)

187. D-Galacturonate exchange
   D-Galacturonate ⇌  (extracellular space)

188. D-Glucosamine exchange
   D-Glucosamine ⇌  (extracellular space)

189. D-Glucose exchange
   D-Glucose ⇌  (extracellular space)

190. D-Gluconate exchange
   D-Gluconate ⇌  (extracellular space)

191. D-Glucarate exchange
   D-Glucarate ⇌  (extracellular space)

192. D-Glucuronate exchange
   D-Glucuronate ⇌  (extracellular space)

193. L-Glutamine exchange
   L-Glutamine ⇌  (extracellular space)

194. L-Glutamate exchange
   L-Glutamate ⇌  (extracellular space)

195. Glutarate exchange
   Glutarate ⇌  (extracellular space)

196. Gly asn L exchange
   Gly asn L ⇌  (extracellular space)

197. Gly asp L exchange
   Gly asp L ⇌  (extracellular space)

198. Gly-cys exchange
   Gly-Cys ⇌  (extracellular space)

199. Glycine exchange
   Glycine ⇌  (extracellular space)

200. EX_gly_gln_e
   Gly-Gln ⇌  (extracellular space)

201. Gly glu L exchange
   Gly glu L ⇌  (extracellular space)

202. EX_gly_leu_e
   Gly-Leu ⇌  (extracellular space)

203. Gly-met exchange
   Gly-Met ⇌  (extracellular space)

204. Gly-Phe exchange
   Gly-Phe ⇌  (extracellular space)

205. Gly-tyr exchange
   Gly-Tyr ⇌  (extracellular space)

206. Glycine betaine exchange
   Glycine betaine ⇌  (extracellular space)

207. Glycerol 2-phosphate exchange
   Glycerol 2-phosphate ⇌  (extracellular space)

208. Glycerol 3-phosphate exchange
   Glycerol 3-phosphate ⇌  (extracellular space)

209. (R)-Glycerate exchange
   (R)-Glycerate ⇌  (extracellular space)

210. Glycerol exchange
   Glycerol ⇌  (extracellular space)

211. Glycolate exchange
   Glycolate ⇌  (extracellular space)

212. Glycol exchange
   Glycol ⇌  (extracellular space)

213. L glycinylglutamine exchange
   L glycinylglutamine ⇌  (extracellular space)

214. L glycinylglutamate exchange
   L glycinylglutamate ⇌  (extracellular space)

215. Exchange reaction for glycylglycine
   Glycylglycine ⇌  (extracellular space)

216. L Glycinylmethionine exchange
   L Glycinylmethionine ⇌  (extracellular space)

217. Exchange reaction for glycylphenylalaine
   Glycylphenylalanine ⇌  (extracellular space)

218. L glycinylserine exchange
   L glycinylserine ⇌  (extracellular space)

219. GMP exchange
   GMP ⇌  (extracellular space)

220. Guanosine exchange
   Guanosine ⇌  (extracellular space)

221. Reduced glutathione exchange
   Reduced glutathione ⇌  (extracellular space)

222. Guanine exchange
   Guanine ⇌  (extracellular space)

223. H2 exchange
   Hydrogen ⇌  (extracellular space)

224. Hydrogen peroxide exchange
   Hydrogen peroxide ⇌  (extracellular space)

225. H2O exchange
   H2O ⇌  (extracellular space)

226. Hydrogen sulfide exchange
   Hydrogen sulfide ⇌  (extracellular space)

227. H+ exchange
   H+ ⇌  (extracellular space)

228. Hexadecanoate (n-C16:0) exchange
   Hexadecanoate (n-C16:0) ⇌  (extracellular space)

229. Hexadecenoate (n-C16:1) exchange
   Hexadecenoate (n-C16:1) ⇌  (extracellular space)

230. Hexanesulfonate exchange
   Hexanesulfonate ⇌  (extracellular space)

231. L-Histidine exchange
   L-Histidine ⇌  (extracellular space)

232. L histidinylglycine exchange
   L histidinylglycine ⇌  (extracellular space)

233. L histidinylhistidine exchange
   L histidinylhistidine ⇌  (extracellular space)

234. L-Homoserine exchange
   L-Homoserine ⇌  (extracellular space)

235. Heptanoate exchange
   Heptanoate ⇌  (extracellular space)

236. Hexanoate (n-C6:0) exchange
   Hexanoate (n-C6:0) ⇌  (extracellular space)

237. Hypoxanthine exchange
   Hypoxanthine ⇌  (extracellular space)

238. Isobutyrate exchange
   Isobutyrate ⇌  (extracellular space)

239. Isocitrate exchange
   Isocitrate ⇌  (extracellular space)

240. L-Isoleucine exchange
   L-Isoleucine ⇌  (extracellular space)

241. EX ind3ac LPAREN e RPAREN
   Indole 3 acetate ⇌  (extracellular space)

242. Indole exchange
   Indole ⇌  (extracellular space)

243. Myo-Inositol exchange
   Myo-Inositol ⇌  (extracellular space)

244. Inosine exchange
   Inosine ⇌  (extracellular space)

245. Isethionic acid exchange
   Isethionic acid ⇌  (extracellular space)

246. Isethionate exchange
   Isethionate ⇌  (extracellular space)

247. K+ exchange
   Potassium ⇌  (extracellular space)

248. D-lactate exchange
   D-Lactate ⇌  (extracellular space)

249. L-Lactate exchange
   L-Lactate ⇌  (extracellular space)

250. Lactose exchange
   Lactose ⇌  (extracellular space)

251. D Leucine exchange
   D Leucine ⇌  (extracellular space)

252. L-Leucine exchange
   L-Leucine ⇌  (extracellular space)

253. Exchange reaction for leucylleucine
   Leucylleucine ⇌  (extracellular space)

254. Linoleic acid (all cis C18:2) exchange
   Linoleic acid (all cis C18:2) n-6 ⇌  (extracellular space)

255. D Lysine exchange
   D-Lysine ⇌  (extracellular space)

256. L-Lysine exchange
   L-Lysine ⇌  (extracellular space)

257. EX m xyl LPAREN e RPAREN
   M-Xylene ⇌  (extracellular space)

258. D-Malate exchange
   D-Malate ⇌  (extracellular space)

259. L-Malate exchange
   L-Malate ⇌  (extracellular space)

260. Maltose exchange
   Maltose ⇌  (extracellular space)

261. EX malthp LPAREN e RPAREN
   Maltoheptaose ⇌  (extracellular space)

262. Maltohexaose exchange
   Maltohexaose ⇌  (extracellular space)

263. D-Mannose exchange
   D-Mannose ⇌  (extracellular space)

264. 2(alpha-D-Mannosyl)-D-glycerate exchange
   2(alpha-D-Mannosyl)-D-glycerate ⇌  (extracellular space)

265. D Mannuronate exchange
   D Mannuronate ⇌  (extracellular space)

266. Methanol exchange
   Methanol ⇌  (extracellular space)

267. Met L ala L exchange
   Met L ala L C8H16N2O3S ⇌  (extracellular space)

268. D-Methionine exchange
   D-Methionine ⇌  (extracellular space)

269. L-Methionine exchange
   L-Methionine ⇌  (extracellular space)

270. L methionine R oxide exchange
   L methionine R oxide ⇌  (extracellular space)

271. L Methionine S oxide exchange
   L Methionine S oxide ⇌  (extracellular space)

272. Mg exchange
   Magnesium ⇌  (extracellular space)

273. Mn2+ exchange
   Manganese ⇌  (extracellular space)

274. D-Mannitol 1-phosphate exchange
   D-Mannitol 1-phosphate ⇌  (extracellular space)

275. D-Mannitol exchange
   D-Mannitol ⇌  (extracellular space)

276. Molybdate exchange
   Molybdate ⇌  (extracellular space)

277. Methanesulfonate exchange
   Methanesulfonate ⇌  (extracellular space)

278. Nitrous oxide exchange
   Nitrous oxide ⇌  (extracellular space)

279. Nicotinate exchange
   Nicotinate ⇌  (extracellular space)

280. Ammonia exchange
   Ammonium ⇌  (extracellular space)

281. NMN exchange
   NMN ⇌  (extracellular space)

282. Nitrite exchange
   Nitrite ⇌  (extracellular space)

283. Nitrate exchange
   Nitrate ⇌  (extracellular space)

284. Nitric oxide exchange
   Nitric oxide ⇌  (extracellular space)

285. Nonanoate exchange
   Nonanoate ⇌  (extracellular space)

286. O2 exchange
   O2 ⇌  (extracellular space)

287. Oxaloacetate exchange, EC 5.3.2.2
   Oxaloacetate ⇌  (extracellular space)

288. Octadecanoate (n-C18:0) exchange
   Octadecanoate (n-C18:0) ⇌  (extracellular space)

289. Octadecenoate (n-C18:1) exchange
   Octadecenoate (n-C18:1) ⇌  (extracellular space)

290. Octanoate (n-C8:0) exchange
   Octanoate (n-C8:0) ⇌  (extracellular space)

291. Exchange of Ornithine
   D-Ornithine ⇌  (extracellular space)

292. Ornithine exchange
   Ornithine ⇌  (extracellular space)

293. Orotate exchange
   Orotate ⇌  (extracellular space)

294. Oxalate exchange
   Oxalate ⇌  (extracellular space)

295. EX p xyl LPAREN e RPAREN
   P-methyltoluene ⇌  (extracellular space)

296. Phenylacetic acid exchange
   Phenylacetic acid ⇌  (extracellular space)

297. Phenylacetaldehyde exchange
   Phenylacetaldehyde ⇌  (extracellular space)

298. Phenylethyl alcohol exchange
   Phenylethyl alcohol ⇌  (extracellular space)

299. Phenethylamine exchange
   Phenethylamine ⇌  (extracellular space)

300. EX pentso3 LPAREN e RPAREN
   Pentanesulfonate ⇌  (extracellular space)

301. L-Phenylalanine exchange
   L-Phenylalanine ⇌  (extracellular space)

302. 10 Phenyldecanoic acid exchange
   10 Phenyldecanoic acid ⇌  (extracellular space)

303. 7 Phenylheptanoic acid exchange
   7 Phenylheptanoic acid ⇌  (extracellular space)

304. 6 Phenylhexanoic acid exchange
   6 Phenylhexanoic acid ⇌  (extracellular space)

305. Protoheme exchange
   Protoheme ⇌  (extracellular space)

306. 9 Phenylnonanoic acid exchange
   9 Phenylnonanoic acid ⇌  (extracellular space)

307. 8 Phenyloctanoic acid exchange
   8 Phenyloctanoic acid ⇌  (extracellular space)

308. 5 phenylvaleric acid exchange
   5 phenylvaleric acid ⇌  (extracellular space)

309. Phosphate exchange
   Phosphate ⇌  (extracellular space)

310. EX pime LPAREN e RPAREN
   Pimelate ⇌  (extracellular space)

311. (R)-Pantothenate exchange
   (R)-Pantothenate ⇌  (extracellular space)

312. Propionate exchange
   Propionate (n-C3:0) ⇌  (extracellular space)

313. Propanoyl phosphate exchange
   Propanoyl phosphate ⇌  (extracellular space)

314. EX_ppat_e
   Phosphonate ⇌  (extracellular space)

315. Diphosphate exchange
   Diphosphate ⇌  (extracellular space)

316. Propanol exchange
   1-Propanol ⇌  (extracellular space)

317. Phenylpropanoate exchange
   Phenylpropanoate ⇌  (extracellular space)

318. Phosphonate exchange
   Phosphonate ⇌  (extracellular space)

319. Beta 1 4 glycosidic  1  beta D mannuronic  4  L guluronic acid exchange
   Beta 1 4 glycosidic 1 beta D mannuronic 4L guluronic acid ⇌  (extracellular space)

320. Beta 1 4 glycosidic  2  beta D mannuronic  3  L guluronic acid exchange
   Beta 1 4 glycosidic 2 beta D mannuronic 3L guluronic acid ⇌  (extracellular space)

321. Beta 1 4 glycosidic  3  beta D mannuronic  2  L guluronic acid exchange
   Beta 1 4 glycosidic 3 beta D mannuronic 2L guluronic acid ⇌  (extracellular space)

322. Beta 1 4 glycosidic  4  beta D mannuronic  1  L guluronic acid exchange
   Beta 1 4 glycosidic 4 beta D mannuronic 1L guluronic acid ⇌  (extracellular space)

323. Prealginate KT2440   beta 1 4  linked copolymers of  b L guluronic acid 5 units  exchange
   Prealginate KT2440 beta 1 4 linked copolymers of bL guluronic acid 5 units ⇌  (extracellular space)

324. L-Proline exchange
   L-Proline ⇌  (extracellular space)

325. L-Prolinylglycine exchange
   L-Prolinylglycine ⇌  (extracellular space)

326. O-Phospho-L-serine exchange
   O-Phospho-L-serine ⇌  (extracellular space)

327. Pentanoate exchange
   Pentanoate ⇌  (extracellular space)

328. Putrescine exchange
   Putrescine ⇌  (extracellular space)

329. Petroselaidic acid exchange
   Petroselaidic acid ⇌  (extracellular space)

330. Pyoverdine  P putida specific  exchange
   Pyoverdine P putida specific ⇌  (extracellular space)

331. Pyruvate exchange
   Pyruvate ⇌  (extracellular space)

332. Quinate exchange
   Quinate ⇌  (extracellular space)

333. Alpha-D-Ribose 5-phosphate exchange
   Alpha-D-Ribose 5-phosphate ⇌  (extracellular space)

334. D-Ribose exchange
   D-Ribose ⇌  (extracellular space)

335. 4-Hydroxy-benzyl alcohol exchange
   Salicylate ⇌  (extracellular space)

336. Salmochelin-S2 Exchange
   Salmochelin-S2 ⇌  (extracellular space)

337. Salmochelin-S2-Fe-III Exchange
   Salmochelin-S2-Fe-III ⇌  (extracellular space)

338. Salmochelin S4 Fe III exchange
   Salmochelin-S4-Fe-III ⇌  (extracellular space)

339. Salmochelin SX exchange
   Salmochelin-SX ⇌  (extracellular space)

340. D-Sorbitol exchange
   D-Sorbitol ⇌  (extracellular space)

341. Selenate exchange
   Selenate ⇌  (extracellular space)

342. D-Serine exchange
   D-Serine ⇌  (extracellular space)

343. L-Serine exchange
   L-Serine ⇌  (extracellular space)

344. Siroheme exchange
   Siroheme ⇌  (extracellular space)

345. Shikimate exchange
   Shikimate ⇌  (extracellular space)

346. Selenite exchange
   Selenite ⇌  (extracellular space)

347. Sulfite exchange
   Sulfite ⇌  (extracellular space)

348. Sulfate exchange
   Sulfate ⇌  (extracellular space)

349. Spermidine exchange
   Spermidine ⇌  (extracellular space)

350. EX_stfrnA_e
   Staphyloferrin A ⇌  (extracellular space)

351. Sucrose exchange
   Sucrose ⇌  (extracellular space)

352. Sulfoacetate exchange
   Sulfoacetate ⇌  (extracellular space)

353. Sulfoacetate exchange
   Sulfoacetate ⇌  (extracellular space)

354. Taurine exchange
   Taurine ⇌  (extracellular space)

355. Thiocyanate exchange
   Thiocyanate ⇌  (extracellular space)

356. Thiamin exchange
   Thiamin ⇌  (extracellular space)

357. L-Threonine exchange
   L-Threonine ⇌  (extracellular space)

358. L-Threonine O-3-phosphate exchange
   L-Threonine O-3-phosphate ⇌  (extracellular space)

359. Thymine exchange
   Thymine ⇌  (extracellular space)

360. Trimmer of D mannuronate exchange
   Trimmer of D mannuronate ⇌  (extracellular space)

361. 2 4 6 Trinitrotoluene exchange
   2 4 6 Trinitrotoluene ⇌  (extracellular space)

362. EX tol LPAREN e RPAREN
   Toluene ⇌  (extracellular space)

363. Trehalose exchange
   Trehalose ⇌  (extracellular space)

364. L-Tryptophan exchange
   L-Tryptophan ⇌  (extracellular space)

365. Thiosulfate exchange
   Thiosulfate ⇌  (extracellular space)

366. Tetradecanoate (n-C14:0) exchange
   Tetradecanoate (n-C14:0) ⇌  (extracellular space)

367. Tetradecenoate (n-C14:1) exchange
   Tetradecenoate (n-C14:1) ⇌  (extracellular space)

368. Trithionate Exchange
   Trithionate ⇌  (extracellular space)

369. D Tyrosine exchange
   D Tyrosine ⇌  (extracellular space)

370. L-Tyrosine exchange
   L-Tyrosine ⇌  (extracellular space)

371. EX_uaccg_e
   UDP-N-acetyl-3-O-(1-carboxyvinyl)-D-glucosamine ⇌  (extracellular space)

372. Undecaprenyl phosphate exchange
   Undecaprenyl phosphate ⇌  (extracellular space)

373. UDPglucose exchange
   UDPglucose ⇌  (extracellular space)

374. Uracil exchange
   Uracil ⇌  (extracellular space)

375. Uridine exchange
   Uridine ⇌  (extracellular space)

376. Vaccenic acid exchange
   Vaccenic acid ⇌  (extracellular space)

377. D Valine exchange
   D Valine ⇌  (extracellular space)

378. L-Valine exchange
   L-Valine ⇌  (extracellular space)

379. EX vanln LPAREN e RPAREN
   Vanillin ⇌  (extracellular space)

380. EX vanlt LPAREN e RPAREN
   Vanillate ⇌  (extracellular space)

381. Xanthosine exchange
   Xanthosine ⇌  (extracellular space)

382. D-Xylose exchange
   D-Xylose ⇌  (extracellular space)

383. L-Xylulose exchange
   L-Xylulose ⇌  (extracellular space)

384. Zinc exchange
   Zinc ⇌  (extracellular space)

385. Phosphoadenylyl selenate reductase  glutaredoxin
   3'-Phosphoadenylylselenate + Glutaredoxin (reduced) → Glutaredoxin (oxidized) + 2 H+ + Adenosine 3',5'-bisphosphate + Selenite  (cytosol)
   Genes: NP_250447.1 or (NP_250447.1 and NP_253816.1)

386. Glutaredoxin reductase, EC 1.8.4.2
   Glutaredoxin (oxidized) + 2 Reduced glutathione → Glutaredoxin (reduced) + Oxidized glutathione  (cytosol)
   Genes: NP_252223.1 or NP_253816.1